One subsystem of sf301 (PaulineGHG/aucomana), a genome-scale metabolic model of an organism or community that the file does not name: 34 reactions and 12 genes.

- (S)-3-hydroxybutanoyl-CoA + NAD+ ⇌ acetoacetyl-CoA + NADH + H+ in the cytosol. (S)-3-Hydroxybutanoyl-CoA:NAD+ oxidoreductase, encoded by (SF2419) or (SF3922).
- 2 acetyl-CoA ⇌ CoA + acetoacetyl-CoA in the cytosol. Acetyl-CoA:acetyl-CoA C-acetyltransferase, encoded by (SF2854) or (SF2420) or (SF3921).
- (S)-3-hydroxybutanoyl-CoA ⇌ H2O + crotonyl-CoA in the cytosol. (S)-3-hydroxybutanoyl-CoA dehydrogenase, encoded by SF2419.
- oleate + CoA + ATP → oleoyl-CoA + AMP + diphosphate in the cytosol. acyl-CoA synthetase, long-chain-fatty-acid--CoA ligase, encoded by (SF1423) or (SF2646).
- oleoyl-CoA + an oxidized electron-transfer flavoprotein + H+ → (2E,9Z)-octadecenoyl-CoA + a reduced electron-transfer flavoprotein in the cytosol. putative acyl-CoA dehydrogenase, encoded by (SF4340) or (SF0271).
- (2E,9Z)-octadecenoyl-CoA + H2O → (S)-3-hydroxy-(9Z)-octadecenoyl-CoA in the cytosol. RXN-17776, encoded by (SF2419) or (SF3922).
- NAD+ + (S)-3-hydroxy-(9Z)-octadecenoyl-CoA → NADH + H+ + 3-oxo-(9Z)-octadecenoyl-CoA in the cytosol. RXN-17777, encoded by (SF2419) or (SF3922).
- 3-oxo-(9Z)-octadecenoyl-CoA + CoA → (7Z)-hexadecenoyl-CoA + acetyl-CoA in the cytosol. RXN-17778, encoded by (SF3921) or (SF2420).
- butanoyl-CoA + acetyl-CoA ⇌ 3-oxohexanoyl-CoA + CoA in the cytosol. Acetyl-CoA:acetyl-CoA C-acetyltransferase, encoded by (SF2854) or (SF2420) or (SF3921).
- (S)-3-hydroxyhexanoyl-CoA + NAD+ ⇌ 3-oxohexanoyl-CoA + NADH + H+ in the cytosol. (S)-Hydroxyhexanoyl-CoA:NAD+ oxidoreductase, encoded by (SF2419) or (SF3922).
- (7Z)-hexadecenoyl-CoA + an oxidized electron-transfer flavoprotein + H+ → (2E,7Z)-hexadecenoyl-CoA + a reduced electron-transfer flavoprotein in the cytosol. putative acyl-CoA dehydrogenase, encoded by (SF4340) or (SF0271).
- (2E,7Z)-hexadecenoyl-CoA + H2O → (S)-3-hydroxy-(7Z)-hexadecenoyl-CoA in the cytosol. RXN-17780, encoded by (SF2419) or (SF3922).
- (S)-3-hydroxy-(7Z)-hexadecenoyl-CoA + NAD+ → H+ + 3-oxo-(7Z)-hexadecenoyl-CoA + NADH in the cytosol. RXN-17781, encoded by (SF2419) or (SF3922).
- 3-oxo-(7Z)-hexadecenoyl-CoA + CoA → (5Z)-tetradecenoyl-CoA + acetyl-CoA in the cytosol. RXN-17782, encoded by (SF3921) or (SF2420).
- (5Z)-tetradecenoyl-CoA + an oxidized electron-transfer flavoprotein + H+ → (2E,5Z)-tetradecenoyl-CoA + a reduced electron-transfer flavoprotein in the cytosol. putative acyl-CoA dehydrogenase, encoded by (SF4340) or (SF0271).
- (2E,5Z)-tetradecenoyl-CoA ⇌ (3E,5Z)-tetradeca-3,5-dienoyl-CoA in the cytosol. RXN0-5391, encoded by (SF2419) or (SF3922).
- (3E,5Z)-tetradeca-3,5-dienoyl-CoA + H2O → H+ + (3E,5Z)-tetradecadienoate + CoA in the cytosol. acyl-CoA thioesterase II, encoded by (SF0397) or (SF0561) or (SF1256).
- (2E,5Z)-tetradecenoyl-CoA + H2O → (S)-3-hydroxy-(5Z)-tetradecenoyl-CoA in the cytosol. RXN0-5393, encoded by (SF2419) or (SF3922).
- (S)-3-hydroxy-(5Z)-tetradecenoyl-CoA + NAD+ → 3-oxo-(5Z)-tetradecenoyl-CoA + NADH + H+ in the cytosol. RXN-14393, encoded by (SF2419) or (SF3922).
- CoA + 3-oxo-(5Z)-tetradecenoyl-CoA → (3Z)-dodec-3-enoyl-CoA + acetyl-CoA in the cytosol. RXN-14394, encoded by (SF3921) or (SF2420).
- (3Z)-dodec-3-enoyl-CoA ⇌ (2E)-dodec-2-enoyl-CoA in the cytosol. 3-cis-Dodecenoyl-CoA delta3-cis-delta2-trans-isomerase, encoded by (SF2419) or (SF3922).
- (2E)-dodec-2-enoyl-CoA + H2O → (S)-3-hydroxydodecanoyl-CoA in the cytosol. (S)-3-Hydroxydodecanoyl-CoA hydro-lyase, encoded by (SF2419) or (SF3922).
- (S)-3-hydroxydodecanoyl-CoA + NAD+ → 3-oxododecanoyl-CoA + NADH + H+ in the cytosol. (S)-3-Hydroxydodecanoyl-CoA:NAD+ oxidoreductase, encoded by (SF3922) or (SF2419).
- 3-oxododecanoyl-CoA + CoA → decanoyl-CoA + acetyl-CoA in the cytosol. decanoyl-CoA C-acyltransferase, encoded by (SF3921) or (SF2420).
- decanoyl-CoA + an oxidized electron-transfer flavoprotein + H+ → (2E)-dec-2-enoyl-CoA + a reduced electron-transfer flavoprotein in the cytosol. decanoyl-CoA dehydrogenase, encoded by SF0271.
- (2E)-dec-2-enoyl-CoA + H2O → (S)-3-hydroxydecanoyl-CoA in the cytosol. (S)-Hydroxydecanoyl-CoA hydro-lyase, encoded by (SF2419) or (SF3922).
- (S)-3-hydroxydecanoyl-CoA + NAD+ → 3-oxodecanoyl-CoA + NADH + H+ in the cytosol. (S)-Hydroxydecanoyl-CoA:NAD+ oxidoreductase, encoded by (SF2419) or (SF3922).
- 3-oxodecanoyl-CoA + CoA → octanoyl-CoA + acetyl-CoA in the cytosol. Octanoyl-CoA:acetyl-CoA C-acyltransferase, encoded by (SF3921) or (SF2420) or (SF2419) or (SF3922).
- octanoyl-CoA + an oxidized electron-transfer flavoprotein + H+ → (2E)-oct-2-enoyl-CoA + a reduced electron-transfer flavoprotein in the cytosol. RXN-14229, encoded by SF0271.
- (2E)-oct-2-enoyl-CoA + H2O → (S)-3-hydroxyoctanoyl-CoA in the cytosol. (S)-Hydroxyoctanoyl-CoA hydro-lyase, encoded by (SF3922) or (SF2419).
- (S)-3-hydroxyoctanoyl-CoA + NAD+ → 3-oxooctanoyl-CoA + NADH + H+ in the cytosol. (S)-Hydroxyoctanoyl-CoA:NAD+ oxidoreductase, encoded by (SF2419) or (SF3922).
- CoA + 3-oxooctanoyl-CoA → hexanoyl-CoA + acetyl-CoA in the cytosol. hexanoyl-CoA C-acyltransferase, encoded by (SF3921) or (SF2420).
- hexanoyl-CoA + an oxidized electron-transfer flavoprotein + H+ → (2E)-hexenoyl-CoA + a reduced electron-transfer flavoprotein in the cytosol. hexanoyl-CoA dehydrogenase, encoded by SF0271.
- (2E)-hexenoyl-CoA + H2O → (S)-3-hydroxyhexanoyl-CoA in the cytosol. (S)-Hydroxyhexanoyl-CoA hydro-lyase, encoded by (SF3922) or (SF2419).

Genes: SF2854, SF2420, SF3921, SF2419, SF3922, SF0271, SF4340, SF1423, SF2646, SF0397, SF0561, SF1256

Subsystem: oleate beta-oxidation